rm_C_griseus (natJimenez/eukaryo_methods): Reactions with no subsystem (part 7 of 7)
Organism: an organism or community that the file does not name
1092 reactions and 1542 genes.

953. icosatrienoyl-CoA 5-desaturase, EC 1.14.19.44
   dihomo gamma-linolenoyl-CoA + 2 FERROCYTOCHROME-B5 + oxygen + 2 H+ → arachidonoyl-CoA + 2 FERRICYTOCHROME-B5 + 2 H2O  (system)
   Genes: EGW11752.1 or EGW14403.1
   Rhea 46425

954. arachidonoyl-CoA:cholesterol O-acyltransferase, EC 2.3.1.26
   arachidonoyl-CoA + cholesterol → CoA + cholesteryl arachidonate  (system)
   Genes: EGV96019.1

955. UTP diphosphohydrolase;UTP phosphatase;UTP phosphohydrolase, EC 3.6.1.5
   UTP + 2 H2O → 2 H+ + 2 phosphate + UMP  (system)
   Genes: EGV99254.1 or EGV99255.1 or EGW07281.1 or EGW07282.1

956. spermidine:eIF5A lysine 4-aminobutyltransferase (propane-1,3-diamine-forming);deoxyhypusine synthase, EC 2.5.1.46
   EIF5A-LYSINE + spermidine → propane-1,3-diamine + CPD-9973 + H+  (system)
   Genes: EGW00593.1
   Rhea 33300; KEGG R05329

957. polyprenyldihydroxybenzoate methyltransferase, EC 2.1.1.114
   3,4-dihydroxy-5-all-trans-nonaprenylbenzoate + S-adenosyl-L-methionine → S-adenosyl-L-homocysteine + 3-methoxy-4-hydroxy-5-all-trans-nonaprenylbenzoate + H+  (system)
   Genes: EGV98791.1
   Rhea 44489

958. alpha-dystroglycan beta1,4-xylosyltransferase, EC 2.4.2.61
   Rbo5P-Rbo5P-GalNAc-GlucNAc-Man6P-R + UDP-alpha-D-xylose → H+ + UDP + Xyl-Rbo5P-Rbo5P-GalNAc-GlucNAc-Man6P-R  (system)
   Genes: EGV99408.1

959. alpha-dystroglycan xyloside beta-1,4-glucuronosyltransferase
   UDP-alpha-D-glucuronate + Xyl-Rbo5P-Rbo5P-GalNAc-GlucNAc-Man6P-R → GlcA-Xyl-Rbo5Px2-GalNAc-GlucNAc-Man6P-R + H+ + UDP  (system)
   Genes: EGV99340.1

960. alpha-dystroglycan alpha1,3-xylosyltransferase
   GlcA-Xyl-Rbo5Px2-GalNAc-GlucNAc-Man6P-R + UDP-alpha-D-xylose → H+ + UDP + XylGlcAXylRbo5Px2GalNAcGlucNAcMan6PR  (system)
   Genes: EGV94153.1 or EGW03920.1

961. alpha-dystroglycan beta1,3-glucuronosyltransferase;alpha-dystroglycan beta1,4-glucuronosyltransferase
   UDP-alpha-D-glucuronate + XylGlcAXylRbo5Px2GalNAcGlucNAcMan6PR → GlcAXylGlcAXylRbo5Px2GalNAcGlucNAcMan6PR + H+ + UDP  (system)
   Genes: EGV94153.1 or EGW03920.1

962. 24,25-dihydrolanosterol 14alpha-demethylase, EC 1.14.14.154
   24,25-dihydrolanosterol + 3 oxygen + 3 Red-NADPH-Hemoprotein-Reductases → 4,4-dimethyl-5-alpha-cholesta-8,14-dien-3-beta-ol + formate + 3 Ox-NADPH-Hemoprotein-Reductases + H+ + 4 H2O  (system)
   Genes: EGV95701.1

963. 4,4-dimethyl-5alpha-cholesta-8-en-3-beta-ol:NADP+Delta14-oxidoreductase, EC 1.3.1.70
   4,4-dimethyl-5-alpha-cholesta-8,14-dien-3-beta-ol + NADPH + H+ → 4,4-dimethyl-5alpha-cholesta-8-en-3beta-ol + NADP+  (system)
   Genes: EGV92500.1 or EGW12250.1

964. 4,4-dimethyl-5alpha-cholest-8-en-3-beta-ol C4alpha-methyl monooxygenase, EC 1.14.18.9
   4,4-dimethyl-5alpha-cholesta-8-en-3beta-ol + 6 FERROCYTOCHROME-B5 + 3 oxygen + 5 H+ → 4alpha-carboxy-4beta-methyl-5alpha-cholesta-8-en-3beta-ol + 6 FERRICYTOCHROME-B5 + 4 H2O  (system)
   Genes: EGV92637.1
   Evidence: PMID 9240456, 8505296, 3949790, 7228857, 7430141, 4234469, 4383278

965. tRNA (guanine26-N2)-dimethyltransferase, EC 2.1.1.216
   Guanine26-in-tRNA + 2 S-adenosyl-L-methionine → 2 S-adenosyl-L-homocysteine + 2 H+ + tRNA-Containing-N2-dimethylguanine-26  (system)
   Genes: EGW00623.1

966. 4-(phosphooxy)pentanoyl-CoA phosphatase/mutase
   4-(phosphooxy)pentanoyl-CoA + H2O → CPD-15660 + phosphate  (system)
   Genes: EGW05647.1 or EGW07432.1

967. protein N-terminal methyltransferase, EC 2.1.1.244
   N-terminal-XPK + 3 S-adenosyl-L-methionine → 3 S-adenosyl-L-homocysteine + NNN-trimethyl-terminal-XPK + 3 H+  (system)
   Genes: EGV91753.1 or EGW10331.1

968. all-trans-retinyl palmitate hydrolase, EC 3.1.1.1
   all-trans-retinyl palmitate + H2O → palmitate + H+ + Retinols  (system)
   Genes: EGV97020.1 or EGV97338.1 or EGV97339.1 or EGV97340.1 or EGV97341.1 or EGV97342.1 or EGW00045.1 or EGW09802.1 or EGW09803.1 or EGW09806.1 or EGW09807.1 or EGW11231.1 or EGW11237.1
   Evidence: PMID 5901057
   Rhea 21509

969. FAD-AMP lyase (cyclizing), EC 4.6.1.15
   FAD → AMP + riboflavin cyclic-4',5'-phosphate  (system)
   Genes: EGW14445.1
   KEGG R07636

970. glycolithocholate sulfotransferase, EC 2.8.2.14
   glycolithocholate + 3'-phosphoadenylyl-sulfate → adenosine 3',5'-bisphosphate + glycolithocholate 3-sulfate + H+  (system)
   Genes: EGW09290.1 or EGW09291.1 or EGW11405.1 or EGW11406.1
   Rhea 10908; KEGG R07287

971. very-long-chain ceramide synthase, EC 2.3.1.297
   Sphingoids + VERY-LONG-CHAIN-FATTY-ACYL-COA → CoA + H+ + VLC-Ceramides  (system)
   Genes: EGV94815.1 or EGW06552.1

972. NADPHX epimerase, EC 5.1.99.6
   (R)-NADPHX → (S)-NADPHX  (system)
   Genes: EGW07049.1
   Evidence: PMID 21994945
   Rhea 32227

973. 1,8-cineole 2-exo-monooxygenase, EC 1.14.14.56
   1,8-cineole + oxygen + Red-NADPH-Hemoprotein-Reductases → 2-exo-hydroxy-1,8-cineole + Ox-NADPH-Hemoprotein-Reductases + H2O  (system)
   Genes: EGV93386.1 or EGV96296.1 or EGV99122.1 or EGV99123.1
   Rhea 32896

974. S-(3-methylbutan-3-yl)-L-cysteinylglycine hydrolase, EC 3.4.13.23
   S-(3-methylbutan-3-yl)-L-cysteinylglycine + H2O → felinine + glycine  (system)
   Genes: EGV93902.1 or EGW00046.1 or EGW11228.1 or EGW11230.1 or EGW11232.1 or EGW11233.1 or EGW11236.1 or EGW14861.1 or EGW14862.1 or EGW14864.1

975. 5'-App5'-DNA adenylate hydrolase
   A-5-prime-PP-5-prime-RNA-DNA + H2O → 5-Prime-Phosphate-Terminated-RNA-DNAs + AMP + 2 H+  (system)
   Genes: EGW02399.1
   Rhea 52129

976. deoxyinosine diphosphate phosphatase, EC 3.6.1.64
   dIDP + H2O → dIMP + H+ + phosphate  (system)
   Genes: EGW05585.1 or EGW05656.1
   Evidence: PMID 20385596
   Rhea 35212

977. 3-oxoacyl CoA thiolase;3-ketoacyl-CoA thiolase, peroxisomal;OPC6-3-ketoacyl-CoA thiolase, EC 2.3.1.16
   CoA + 3-oxo-2-(cis-2'-pentenyl)-cyclopentane-1-(3-oxohexanoyl)-CoA → acetyl-CoA + 3-oxo-2-(cis-2'-pentenyl)-cyclopentane-1-butanoyl-CoA  (system)
   Genes: EGW00823.1 or EGW00828.1

978. 23S rRNA m6A1618 methyltransferase, EC 2.1.1.181
   23S-rRNA-adenine-1618 + S-adenosyl-L-methionine → 23S-rRNA-N6-m-adenine1618 + S-adenosyl-L-homocysteine + H+  (system)
   Genes: EGW14216.1
   Rhea 16498; KEGG R07232

979. peptidyl-dipeptidase A, EC 3.4.15.1
   Peptidyl-Dipeptidase-A-Substrates + H2O → DIPEPTIDES + Peptides-holder  (system)
   Genes: EGV96771.1 or EGV96772.1 or EGV96773.1 or EGW01658.1

980. Dipeptidase 2;dehydropeptidase;Dipeptidase 1, EC 3.4.13.19
   DIPEPTIDES + H2O → 2 Amino-Acids-20  (system)
   Genes: EGV94059.1
   Rhea 48941

981. 24-ethylidenelophenol 4alpha-methyl monooxygenase, EC 1.14.18.11
   24-ethylidenelophenol + 6 FERROCYTOCHROME-B5 + 3 oxygen + 5 H+ → 4alpha-carboxy-stigmasta-7,24(241)-dien-3beta-ol + 6 FERRICYTOCHROME-B5 + 4 H2O  (system)
   Genes: EGW06057.1

982. 4alpha-carboxy-stigmasta-7,24(241)-dien-3beta-ol dehydrogenase/C4-decarboxylase;4alpha-carboxy-stigmasta-7,24(241)-dien-3beta-ol 3-dehydrogenase, EC 1.1.1.418
   4alpha-carboxy-stigmasta-7,24(241)-dien-3beta-ol + NAD+ → CO2 + avenastenone + NADH  (system)
   Genes: EGV94139.1

983. methionine aminopeptidase, EC 3.4.11.18
   L-methionyl-glycyl-Protein + H2O → L-methionine + N-terminal-glycine  (system)
   Genes: EGV95672.1 or EGW08391.1 or EGW12440.1 or EGW15289.1

984. digalactosylceramide sulfotransferase, EC 2.8.2.11
   Digalactosylceramides + 3'-phosphoadenylyl-sulfate → adenosine 3',5'-bisphosphate + Digalactosylceramide-sulfate + H+  (system)
   Genes: EGV95340.1 or EGV99351.1 or EGW10809.1

985. [chondroitin sulfate]-D-glucuronyl 2-Osulfotransferase
   Chondroitin-D-glucuronates + 3'-phosphoadenylyl-sulfate → adenosine 3',5'-bisphosphate + Chondroitin-sulfate-GlcA2S + H+  (system)
   Genes: EGV97163.1
   Evidence: PMID 10187838

986. beta-amyrin 28-oxidase;beta-amyrin 28-monooxygenase, EC 1.14.14.126
   beta-amyrin + 3 oxygen + 3 Red-NADPH-Hemoprotein-Reductases → oleanolate + 3 Ox-NADPH-Hemoprotein-Reductases + H+ + 4 H2O  (system)
   Genes: EGV98674.1
   Evidence: PMID 22039103
   Rhea 43069

987. trypsin, EC 3.4.21.4
   L-4-hydroxyphenylglycine-L-arginyl-D-4-hydroxyphenylglycine-L-seryl-L 4-hydroxyphenylglycine + H2O → D-4-hydroxyphenylglycine-L-seryl-L 4-hydroxyphenylglycine + L-4-hydroxyphenylglycine-L-arginine  (system)
   Genes: EGV91591.1 or EGW07318.1 or EGW11581.1

988. uracil-DNA glycosylase;uracil DNA glycosylase, EC 3.2.2.27
   DNA-with-Uracils + H2O → DNA-containing-a-Apyrimidinic-Sites + uracil  (system)
   Genes: EGW10622.1

989. 17-hydroxyprogesterone isomerase, EC 5.3.3.1
   pregn-5-ene-3,20-dione-17-ol ⇌ 17-alpha-hydroxyprogesterone  (system)
   Genes: EGW03238.1 or EGW09208.1 or EGW09213.1

990. 17-hydroxyprogesterone 21-hydroxylase
   17-alpha-hydroxyprogesterone + oxygen + 2 H+ + 2 Reduced-adrenal-ferredoxins → 11-desoxycortisol + 2 Oxidized-adrenal-ferredoxins + H2O  (system)
   Genes: EGV95259.1

991. adrenodoxin-NADP+ reductase, EC 1.18.1.6
   NADPH + 2 Oxidized-adrenal-ferredoxins → NADP+ + H+ + 2 Reduced-adrenal-ferredoxins  (system)
   Genes: EGV92373.1
   Evidence: PMID 4144106, 235468, 6766943, 3011431, 2924777, 10369776
   KEGG R10159

992. corticosterone 18-hydroxylase;Cytochrome P450 11B2, mitochondrial, EC 1.14.15.5
   corticosterone + oxygen + 2 H+ + 2 Reduced-adrenal-ferredoxins → 18-hydroxycorticosterone + 2 Oxidized-adrenal-ferredoxins + H2O  (system)
   Genes: EGW11108.1 or EGW13999.1

993. 18-hydroxycorticosterone 18-methyl oxidase, EC 1.14.15.5
   18-hydroxycorticosterone + oxygen + 2 H+ + 2 Reduced-adrenal-ferredoxins → aldosterone + 2 Oxidized-adrenal-ferredoxins + 2 H2O  (system)
   Genes: EGW11108.1 or EGW13999.1

994. 25-hydroxyvitamin D3 (25(OH)D3) 24-hydroxylase;oxocalciol hydroxylase, EC 1.14.15.16
   (1S)-1,25-dihydroxy-24-oxocalciol + oxygen + 2 H+ + 2 Reduced-adrenal-ferredoxins → (1S)-1,23,25-trihydroxy-24-oxocalciol + 2 Oxidized-adrenal-ferredoxins + H2O  (system)
   Genes: EGW03737.1 or EGW03738.1
   Rhea 24979

995. cyp11B1;11-deoxycorticosterone hydroxylase, EC 1.14.15.4
   11-deoxycorticosterone + oxygen + 2 H+ + 2 Reduced-adrenal-ferredoxins → corticosterone + 2 Oxidized-adrenal-ferredoxins + H2O  (system)
   Genes: EGW11108.1 or EGW13999.1

996. Cytochrome P450 11B1, mitochondrial;Cytochrome P450 11B2, mitochondrial, EC 1.14.15.4
   oxygen + 2 H+ + 2 Reduced-adrenal-ferredoxins + Steroids → 11-Beta-Hydroxysteroids1 + 2 Oxidized-adrenal-ferredoxins + H2O  (system)
   Genes: EGW11108.1 or EGW13999.1
   Rhea 15630

997. corticosteroid 11-beta-dehydrogenase, EC 1.1.1.146
   11-Beta-Hydroxysteroids1 + NADP+ ⇌ 11-Oxosteroids + NADPH + H+  (system)
   Genes: EGW02622.1
   KEGG R03203

998. progesterone 21-hydroxylase
   oxygen + progesterone + 2 H+ + 2 Reduced-adrenal-ferredoxins → 11-deoxycorticosterone + 2 Oxidized-adrenal-ferredoxins + H2O  (system)
   Genes: EGV95259.1

999. Cholesterol side-chain cleavage enzyme, mitochondrial;cholesterol monoxygenase, EC 1.14.15.6
   cholesterol + 3 oxygen + 6 H+ + 6 Reduced-adrenal-ferredoxins → 4-methylpentanal + 6 Oxidized-adrenal-ferredoxins + pregnenolone + 4 H2O  (system)
   Genes: EGW02105.1
   Rhea 35740; KEGG R02724

1000. pregnenolone 17-alpha-hydroxylase, EC 1.14.14.19
   oxygen + pregnenolone + Red-NADPH-Hemoprotein-Reductases → 17-alpha-hydroxypregnenolone + Ox-NADPH-Hemoprotein-Reductases + H2O  (system)
   Genes: EGW01962.1

1001. 17-hydroxypregnenolone dehydrogenase, EC 1.1.1.145
   17-alpha-hydroxypregnenolone + NAD+ ⇌ pregn-5-ene-3,20-dione-17-ol + NADH + H+  (system)
   Genes: EGW03238.1 or EGW09208.1 or EGW09213.1

1002. 17-alpha-hydroxypregnenolone 17,20-lyase, EC 1.14.14.32
   17-alpha-hydroxypregnenolone + oxygen + Red-NADPH-Hemoprotein-Reductases → 3-beta-hydroxyandrost-5-en-17-one + acetate + Ox-NADPH-Hemoprotein-Reductases + H+ + H2O  (system)
   Genes: EGW01962.1
   Rhea 50245

1003. DHA dehydrogenase;dehydroepiandrosterone dehydrogenase, EC 1.1.1.145
   3-beta-hydroxyandrost-5-en-17-one + NAD+ ⇌ 5-androstene-3,17-dione + NADH + H+  (system)
   Genes: EGW03238.1 or EGW09208.1 or EGW09213.1

1004. 5-androstene-3,17-dione isomerase;androstenedione isomerase, EC 5.3.3.1
   5-androstene-3,17-dione → androst-4-ene-3,17-dione  (system)
   Genes: EGW03238.1 or EGW09208.1 or EGW09213.1

1005. androstenedione 19-hydroxylase
   androst-4-ene-3,17-dione + oxygen + Red-NADPH-Hemoprotein-Reductases → 19-hydroxyandrostenedione + Ox-NADPH-Hemoprotein-Reductases + H2O  (system)
   Genes: EGW14179.1
   Rhea 38200

1006. 19-hydroxyandrostenedione 19-hydrogenase
   19-hydroxyandrostenedione + oxygen + Red-NADPH-Hemoprotein-Reductases → 19-oxoandrostenedione + Ox-NADPH-Hemoprotein-Reductases + 2 H2O  (system)
   Genes: EGW14179.1
   Rhea 38204

1007. dehydroepiandrosterone sulfotransferase, EC 2.8.2.15
   3-beta-hydroxyandrost-5-en-17-one + 3'-phosphoadenylyl-sulfate → adenosine 3',5'-bisphosphate + 3-beta-hydroxyandrost-5-en-17-one 3-sulfate + H+  (system)
   Genes: EGV94060.1 or EGW03964.1 or EGW09290.1 or EGW09291.1 or EGW11405.1 or EGW11406.1

1008. pregnenolone sulfotransferase, EC 2.8.2.15
   3'-phosphoadenylyl-sulfate + pregnenolone → adenosine 3',5'-bisphosphate + pregnenolone sulfate + H+  (system)
   Genes: EGV94060.1 or EGW03964.1 or EGW09290.1 or EGW09291.1 or EGW11405.1 or EGW11406.1

1009. pregnenolone 3-dehydrogenase;pregnenolone dehydrogenase, EC 1.1.1.145
   NAD+ + pregnenolone ⇌ pregn-5-ene-3,20-dione + NADH + H+  (system)
   Genes: EGW03238.1 or EGW09208.1 or EGW09213.1

1010. progesterone isomerase;preg-5-en-3,20-dione isomerase, EC 5.3.3.1
   pregn-5-ene-3,20-dione → progesterone  (system)
   Genes: EGW03238.1 or EGW09208.1 or EGW09213.1

1011. progesterone 17-hydroxylase, EC 1.14.14.19
   oxygen + progesterone + Red-NADPH-Hemoprotein-Reductases → 17-alpha-hydroxyprogesterone + Ox-NADPH-Hemoprotein-Reductases + H2O  (system)
   Genes: EGW01962.1

1012. 3-diphosphoinositol pentakisphosphate phosphohydrolase, EC 3.6.1.52
   1D-myo-inositol 3-diphosphate 1,2,4,5,6-pentakisphosphate + H2O ⇌ phytate + 2 H+ + phosphate  (system)
   Genes: EGW01519.1

1013. inositol hexakisphosphate 3-phosphatase, EC 3.1.3.62
   phytate + H2O → D-myo-inositol (1,2,4,5,6)-pentakisphosphate + phosphate  (system)
   Genes: EGW01190.1
   Rhea 16990

1014. inositol hexakisphosphate 5-phosphatase, EC 3.1.3.62, 3.1.3.72
   phytate + H2O → 1D-myo-inositol (1,2,3,4,6)-pentakisphosphate + phosphate  (system)
   Genes: EGW01190.1
   Rhea 13001; KEGG R07583

1015. 1-diphosphoinositol pentakisphosphate phosphohydrolase, EC 3.6.1.52
   1D-myo-inositol 1-diphosphate 2,3,4,5,6-pentakisphosphate + H2O ⇌ phytate + H+ + phosphate  (system)
   Genes: EGW01519.1

1016. inositol hexakisphosphate 4-phosphatase, EC 3.1.3.62
   phytate + H2O → D-myo-inositol (1,2,3,5,6) pentakisphosphate + phosphate  (system)
   Genes: EGW01190.1
   Rhea 20960

1017. inositol polyphosphate phosphatase, EC 3.1.3.62
   phytate + H2O → D-myo-inositol-pentakisphosphates + phosphate  (system)
   Genes: EGW01190.1
   KEGG R07584

1018. inositol hexakisphosphate 3-kinase, EC 2.7.4.21
   ATP + phytate + H+ → ADP + 1D-myo-inositol 3-diphosphate 1,2,4,5,6-pentakisphosphate  (system)
   Genes: EGV97210.1 or EGW02942.1

1019. 3,5-bisdiphosphoinositol tetrakisphosphate phosphohydrolase, EC 3.6.1.52
   3,5-bisdiphosphoinositol-1D-myo-inositol 2,3,4,6-tetrakisphosphate + H2O ⇌ 1D-myo-inositol 3-diphosphate 1,2,4,5,6-pentakisphosphate + phosphate  (system)
   Genes: EGW01519.1

1020. 3-diphosphoinositol pentakisphosphate 5-kinase, EC 2.7.4.24
   ATP + 1D-myo-inositol 3-diphosphate 1,2,4,5,6-pentakisphosphate → ADP + 3,5-bisdiphosphoinositol-1D-myo-inositol 2,3,4,6-tetrakisphosphate + H+  (system)
   Genes: EGV92126.1 or EGW08925.1 or EGW13294.1
   Evidence: PMID 18981179

1021. inositol hexakisphosphate 2-phosphatase, EC 3.1.3.62
   phytate + H2O → D-myo-inositol 1,3,4,5,6-pentakisphosphate + phosphate  (system)
   Genes: EGW01190.1

1022. diphosphoinositol tetrakisphosphate phosphohydrolase, EC 3.6.1.52
   DIPHOSPHO-1D-MYO-INOSITOL-TETRAKISPHOSPH + H2O ⇌ D-myo-inositol 1,3,4,5,6-pentakisphosphate + H+ + phosphate  (system)
   Genes: EGW01519.1 or EGW06761.1

1023. inositol-1,3,4,5,6-pentakisphosphate 3-phosphatase
   D-myo-inositol 1,3,4,5,6-pentakisphosphate + H2O → D-myo-inositol (1,4,5,6)-tetrakisphosphate + phosphate  (system)
   Genes: EGW01190.1

1024. inositol-1,4,5,6-tetrakisphosphate 6-phosphatase
   D-myo-inositol (1,4,5,6)-tetrakisphosphate + H2O → D-myo-inositol (1,4,5)-trisphosphate + phosphate  (system)
   Genes: EGW01190.1

1025. myo-inositol-1,3,4,5,6-pentakisphosphate 1-phosphatase
   D-myo-inositol 1,3,4,5,6-pentakisphosphate + H2O → D-myo-inositol (3,4,5,6)-tetrakisphosphate + phosphate  (system)
   Genes: EGW13393.1

1026. inositol-1,3,4,5,6-pentakisphosphate kinase
   ATP + D-myo-inositol 1,3,4,5,6-pentakisphosphate → ADP + DIPHOSPHO-1D-MYO-INOSITOL-TETRAKISPHOSPH  (system)
   Genes: EGV92249.1

1027. inositol hexakisphosphate 6-phosphatase;myo-inositol-hexakisphosphate 6-phosphohydrolase;D-myo-inositol hexakisphosphate phosphohydrolase, EC 3.1.3.62
   phytate + H2O → D-myo-inositol (1,2,3,4,5)-pentakisphosphate + phosphate  (system)
   Genes: EGW01190.1

1028. [chondroitin]-N-acetylgalactosamine 4-O-sulfotransferase, EC 2.8.2.5
   Chondroitin-N-acetyl-galactosamines + 3'-phosphoadenylyl-sulfate → adenosine 3',5'-bisphosphate + CHONDROITIN-4-SULFATE + H+  (system)
   Genes: EGV95796.1 or EGV97697.1 or EGV97748.1 or EGW09689.1 or EGW11988.1
   Rhea 16102; KEGG R02180

1029. [chondroitin]-N-acetylgalactosamine 4-sulfate 6-O-sulfotransferase, EC 2.8.2.33
   CHONDROITIN-4-SULFATE + 3'-phosphoadenylyl-sulfate → adenosine 3',5'-bisphosphate + CHONDROITIN-46-DISULFATE + H+  (system)
   Genes: EGW11432.1

1030. N-acetylgalactosamine-4-sulfatase, EC 3.1.6.12
   CHONDROITIN-4-SULFATE + H2O → Chondroitin-N-acetyl-galactosamines + H+ + sulfate  (system)
   Genes: EGV95636.1 or EGW04218.1 or EGW06970.1

1031. [chondroitin]-N-acetylgalactosamine 6-O-sulfotransferase;chondroitin 6-sulfotransferase, EC 2.8.2.17
   Chondroitin-N-acetyl-galactosamines + 3'-phosphoadenylyl-sulfate → adenosine 3',5'-bisphosphate + Chondroitin-GalNAc-6S + H+  (system)
   Genes: EGV96035.1 or EGV98208.1 or EGW03915.1

1032. chondroitin N-acetylgalactosamine-6-sulfatase, EC 3.1.6.4
   Chondroitin-GalNAc-6S + H2O → Chondroitin-N-acetyl-galactosamines + H+ + sulfate  (system)
   Genes: EGV94073.1 or EGW09274.1 or EGW09940.1 or EGW14540.1

1033. ascorbate ferrireductase (transmembrane), EC 7.2.1.3
   L-ascorbate + Fe3+ → monodehydroascorbate radical + Fe2+  (system)
   Genes: EGV95668.1 or EGV96770.1 or EGW14446.1

1034. monodehydroascorbate reductase;NADPH-monodehydroascorbate reductase
   2 monodehydroascorbate radical + NADPH → 2 L-ascorbate + NADP+ + 2 H+  (system)
   Genes: EGV97593.1 or EGV97594.1 or EGV97695.1 or EGW09691.1

1035. (S)-amphetamine beta-monooxygenase, EC 1.14.17.1
   2 L-ascorbate + (S)-amphetamine + oxygen + 2 H+ → 2 monodehydroascorbate radical + (-)-norephedrine + H2O  (system)
   Genes: EGV91421.1 or EGW07837.1 or EGW08983.1

1036. NADPH-dehydroascorbate reductase
   L-ascorbate + NADP+ ⇌ L-dehydro-ascorbate + NADPH  (system)
   Genes: EGV97593.1 or EGV97594.1 or EGV97695.1 or EGW09691.1
   Evidence: PMID 17222174

1037. 4-hydroxyamphetamine beta-monooxygenase, EC 1.14.17.1
   2 L-ascorbate + 4-hydroxyamphetamine + oxygen + 2 H+ → 4-hydroxynorephedrine + 2 monodehydroascorbate radical + H2O  (system)
   Genes: EGV91421.1 or EGW07837.1 or EGW08983.1

1038. protein O-linked-mannose beta-1,4-N-acetylglucosaminyltransferase, EC 2.4.1.312
   O-D-MANNOSYL-PROTEIN + UDP-N-acetyl-alpha-D-glucosamine → H+ + UDP + bGlucNAc-14-Man-R  (system)
   Genes: EGW04092.1

1039. beta-1,3-N-acetylgalactosaminyltransferase, EC 2.4.1.313
   UDP-N-acetyl-alpha-D-galactosamine + bGlucNAc-14-Man-R → H+ + UDP + bGalNAc-13-bGlucNAc-14-Man-R  (system)
   Genes: EGW00898.1

1040. protein O-mannose kinase, EC 2.7.1.183
   ATP + bGalNAc-13-bGlucNAc-14-Man-R → ADP + H+ + bGalNAc-13-bGlucNAc-14-Man6P-R  (system)
   Genes: EGV94652.1

1041. betaGalNAc-(1rarr3)-betaGlucNAc-(1rarr4)-P-6-O-alphaMan-[protein] ribitol 5-phosphate transferase
   CDP-ribitol + bGalNAc-13-bGlucNAc-14-Man6P-R → CMP + H+ + Rbo5P-bGalNAc-13-bGlucNAc-14-Man6P-R  (system)
   Genes: EGV97303.1

1042. E2 NEDD8-conjugating enzyme
   NEDD8-conjugating-proteins-E2-L-cys + S-NEDD8-yl-NEDD8-E1-L-cysteine → NEDD8-Activating-Enzyme-E1-L-cys + S-NEDD8-yl-NEDD8-E2-L-cysteine  (system)
   Genes: EGW09786.1 or EGW10943.1

1043. E1 NEDD8-activating enzyme
   ATP + NEDD8-Activating-Enzyme-E1-L-cys + NEDD8-C-Terminal-Glycine → AMP + diphosphate + S-NEDD8-yl-NEDD8-E1-L-cysteine  (system)
   Genes: EGV98587.1 or EGW05017.1

1044. E3 NEDD8 transferase, EC 2.3.2.32
   Cullin-L-Lysine + S-NEDD8-yl-NEDD8-E2-L-cysteine → Cullin-N-NEDD8-yl-L-Lysine + NEDD8-conjugating-proteins-E2-L-cys + H+  (system)
   Genes: EGV93060.1 or EGV95697.1 or EGV97834.1 or EGW01006.1 or EGW05211.1 or EGW07251.1 or EGW10878.1 or EGW12059.1 or EGW12084.1 or EGW14184.1

1045. fatty-acyl coenzyme A oxidase;acyl-CoA oxidase;acyl coA oxidase;branched chain fatty acyl-CoA oxidase;acyl-coenzyme A oxidase, EC 1.3.3.6
   oxygen + Saturated-Fatty-Acyl-CoA → hydrogen peroxide + TRANS-D2-ENOYL-COA  (system)
   Genes: EGV91599.1 or EGW04673.1 or EGW04964.1
   Rhea 38960; KEGG R00388

1046. protein xylosyltransferase, EC 2.4.2.26
   Protein-L-serines + UDP-alpha-D-xylose → Core-Protein-L-Ser-Xyl + H+ + UDP  (system)
   Genes: EGW08286.1 or EGW11863.1 or EGW12901.1
   Rhea 50193

1047. UDP-galactose:beta-xylose beta-1,4-galactosyltransferase, EC 2.4.1.133
   UDP-alpha-D-galactose + Core-Protein-L-Ser-Xyl → CPD-8202 + H+ + UDP  (system)
   Genes: EGV96466.1
   Rhea 15298

1048. galactosylxylosylprotein 3-beta-galactosyltransferase, EC 2.4.1.134
   UDP-alpha-D-galactose + CPD-8202 → Gal-Gal-Xyl-Proteins + H+ + UDP  (system)
   Genes: EGW07774.1
   Rhea 11781

1049. galactosylgalactosylxylosylprotein 3-beta-glucuronosyltransferase, EC 2.4.1.135
   Gal-Gal-Xyl-Proteins + UDP-alpha-D-glucuronate → GlcA-Gal-Gal-Xyl-Proteins + H+ + UDP  (system)
   Genes: EGV92757.1 or EGW07413.1
   Rhea 24169

1050. glucuronyl-galactosyl-proteoglycan 4-alpha-N-acetylglucosaminyltransferase, EC 2.4.1.223
   GlcA-Gal-Gal-Xyl-Proteins + UDP-N-acetyl-alpha-D-glucosamine → GlcNAc-GlcA-Gal-Gal-Xyl-Protein + H+ + UDP  (system)
   Genes: EGW10337.1 or EGW10372.1
   Rhea 16222; KEGG R07397

1051. N-acetylglucosaminyl-proteoglycan 4-beta-glucuronosyltransferase, EC 2.4.1.225
   GlcNAc-GlcA-Gal-Gal-Xyl-Protein + UDP-alpha-D-glucuronate → GlcA-GlcNAc-GlcA-Gal-Gal-Xyl-Protein + H+ + UDP  (system)
   Genes: EGW09839.1 or EGW13118.1
   Rhea 20909; KEGG R07335

1052. glucuronosyl-N-acetylglucosaminyl-proteoglycan 4-alpha-N-acetylglucosaminyltransferase;N-acetylglucosaminyl-proteoglycan 4-beta-glucuronosyltransferase, EC 2.4.1.224
   GlcA-GlcNAc-GlcA-Gal-Gal-Xyl-Protein + UDP-N-acetyl-alpha-D-glucosamine → GlcNAc-GlcA-GlcNAc-GlcA-Gal-Gal-Xyl-Core + H+ + UDP  (system)
   Genes: EGW09839.1 or EGW10202.1 or EGW13118.1
   Rhea 16214; KEGG R07334

1053. glucuronylgalactosylproteoglycan 4-beta-N-acetylgalactosaminyltransferase, EC 2.4.1.174
   UDP-N-acetyl-alpha-D-galactosamine + GlcA-Gal-Gal-Xyl-Proteins → GalNAc-GlcA-Gal-Gal-Xyl-Proteins + H+ + UDP  (system)
   Genes: EGV97756.1 or EGW04594.1 or EGW08327.1
   Rhea 23465

1054. N-acetylgalactosaminyl-proteoglycan 3-beta-glucuronosyltransferase;chondroitin sulfate 3-beta-glucuronosyltransferase, EC 2.4.1.226
   GalNAc-GlcA-Gal-Gal-Xyl-Proteins + UDP-alpha-D-glucuronate → GlcA-GalNAc-GlcA-Gal-Gal-Xyl-Proteins + H+ + UDP  (system)
   Genes: EGV91779.1 or EGV99421.1 or EGV99422.1 or EGW06558.1 or EGW07808.1

1055. glucuronosyl-N-acetylgalactosaminyl-proteoglycan 4-beta-N-acetylgalactosaminyltransferase;glucuronylgalactosylproteoglycan 4-beta-N-acetylgalactosaminyltransferase, EC 2.4.1.175
   UDP-N-acetyl-alpha-D-galactosamine + GlcA-GalNAc-GlcA-Gal-Gal-Xyl-Proteins → GalNAc-GlcA-GalNAc-GlcA-Gal-Gal-Xyl-Pr + H+ + UDP  (system)
   Genes: EGV97756.1 or EGV99421.1 or EGV99422.1 or EGW04594.1 or EGW06558.1 or EGW07808.1 or EGW08327.1

1056. [protein]-3-O-(N-acetyl-D-glucosaminyl)-L-serine O-N-acetyl-alpha-D-glucosaminase, EC 3.2.1.169
   Protein-N-acetyl-D-glucosamin-L-serine + H2O → N-acetyl-D-glucosamine + Protein-L-serines  (system)
   Genes: EGV98241.1
   Rhea 48877

1057. UDP-N-acetylglucosamine:protein-L-serine beta-N-acetylglucosaminyltransferase, EC 2.4.1.255
   Protein-L-serines + UDP-N-acetyl-alpha-D-glucosamine → H+ + Protein-N-acetyl-D-glucosamin-L-serine + UDP  (system)
   Genes: EGW13500.1

1058. tyrosine-phosphorylation-regulated kinase, EC 2.7.11.11, 2.7.12.1
   ATP + Protein-L-serines → ADP + H+ + Protein-Phosphoserines  (system)
   Genes: EGV92824.1 or EGV94193.1 or EGV96003.1 or EGV98224.1 or EGV98503.1 or EGV99022.1 or EGV99449.1 or EGW02100.1 or EGW06409.1 or EGW08734.1 or EGW12242.1
   KEGG R00162

1059. 1,5-bisdiphosphoinositol tetrakisphosphate phosphohydrolase, EC 3.6.1.52
   1D-myo-inositol 1,5-bis(diphosphate) 2,3,4,6-tetrakisphosphate + H2O ⇌ 1D-myo-inositol 1-diphosphate 2,3,4,5,6-pentakisphosphate + H+ + phosphate  (system)
   Genes: EGW01519.1

1060. 1-diphosphoinositol pentakisphosphate 5-kinase, EC 2.7.4.21, 2.7.4.24
   ATP + 1D-myo-inositol 1-diphosphate 2,3,4,5,6-pentakisphosphate → ADP + 1D-myo-inositol 1,5-bis(diphosphate) 2,3,4,6-tetrakisphosphate  (system)
   Genes: EGV92126.1 or EGW08925.1 or EGW13294.1
   Evidence: PMID 18981179
   Rhea 37468

1061. bis(diphospho)inositol tetrakisphosphate phosphohydrolase, EC 3.6.1.52
   1D-myo-inositol 1,5-bis(diphosphate) 2,3,4,6-tetrakisphosphate + H2O ⇌ 1D-myoinositol 5-diphosphate 1,2,3,4,6-pentakisphosphate + H+ + phosphate  (system)
   Genes: EGW01519.1 or EGW06761.1 or EGW11287.1

1062. 5-diphosphoinositol-pentakisphosphate 3-kinase, EC 2.7.4.24
   1D-myoinositol 5-diphosphate 1,2,3,4,6-pentakisphosphate + ATP → ADP + 3,5-bisdiphosphoinositol-1D-myo-inositol 2,3,4,6-tetrakisphosphate  (system)
   Genes: EGV97210.1 or EGW02942.1
   Evidence: PMID 18981179

1063. 5-diphosphoinositol pentakisphosphate phosphohydrolase;1D-myoinositol 5-diphosphate 1,2,3,4,6-pentakisphosphate phosphatase, EC 3.6.1.52
   1D-myoinositol 5-diphosphate 1,2,3,4,6-pentakisphosphate + H2O → phytate + H+ + phosphate  (system)
   Genes: EGW01519.1 or EGW06761.1 or EGW11287.1
   KEGG R05779

1064. Acyl-coenzyme A thioesterase 8;Acyl-coenzyme A thioesterase 9, mitochondrial;acyl-CoA thioesterase;Cytosolic acyl coenzyme A thioester hydrolase, EC 3.1.2.2
   Saturated-Fatty-Acyl-CoA + H2O → CoA + CPD66-39 + H+  (system)
   Genes: EGV92449.1 or EGV97691.1 or EGV98313.1 or EGW10852.1

1065. Long-chain-fatty-acid--CoA ligase ACSBG2;fatty acid-CoA ligase;long-chain acyl-CoA synthetase;Long-chain-fatty-acid--CoA ligase 5;Long-chain-fatty-acid--CoA ligase ACSBG1;fatty acid:CoA ligase (AMP-forming);fatty acyl-CoA synthetase;Long-chain-fatty-acid--CoA ligase 3;Long-chain-fatty-acid--CoA ligase 6;Long-chain-fatty-acid--CoA ligase 4;short chain acyl-CoA synthetase;2,3,4-saturated fatty acyl-CoA ligase
   ATP + CoA + CPD66-39 → AMP + diphosphate + Saturated-Fatty-Acyl-CoA  (system)
   Genes: EGV92075.1 or EGV93737.1 or EGV94850.1 or EGV98135.1 or EGW03749.1 or EGW04828.1 or EGW04830.1 or EGW04996.1 or EGW06764.1 or EGW08818.1 or EGW13805.1

1066. UDP-N-acetylglucosamine:glycoprotein beta-N-acetylglucosaminyltransferase, EC 2.4.1.255
   Glycoprotein-L-serine-or-L-threonine + UDP-N-acetyl-alpha-D-glucosamine → D-Glc-NAc--Glycoproteins + H+ + UDP  (system)
   Genes: EGW13500.1

1067. [protein]-3-O-(N-acetyl-D-glucosaminyl)-L-serine/L-threonine O-N-acetyl-alpha-D-glucosaminase, EC 3.2.1.169
   D-Glc-NAc--Glycoproteins + H2O → Glycoprotein-L-serine-or-L-threonine + N-acetyl-D-glucosamine  (system)
   Genes: EGV98241.1

1068. polypeptide N-acetylgalactosaminyltransferase, EC 2.4.1.41
   UDP-N-acetyl-alpha-D-galactosamine + Glycoprotein-L-serine-or-L-threonine → D-Gal-NAc--Glycoproteins + H+ + UDP  (system)
   Genes: EGV91756.1 or EGV91757.1 or EGV91771.1 or EGV91853.1 or EGV93535.1 or EGV98417.1 or EGV98506.1 or EGV98573.1 or EGW02435.1 or EGW03361.1 or EGW06061.1 or EGW07817.1 or EGW07937.1 or EGW11732.1 or EGW15164.1
   Rhea 23957; KEGG R02183

1069. beta-D-GlcNAc-(1rarr2)-alpha-D-mannosyl-O-(Ser/Thr)-[protein] 6-beta-N-acetylglucosaminyltransferase
   GlcNAc-b2-O-D-mannosyl-Protein + UDP-N-acetyl-alpha-D-glucosamine → GlcNAc-b2-GlcNAc-b6-O-D-mannosyl-Protein + H+ + UDP  (system)
   Genes: EGV97905.1

1070. leucine carboxy methyltransferase, EC 2.1.1.233
   Phosphatase-2A-leucine + S-adenosyl-L-methionine → S-adenosyl-L-homocysteine + Phosphatase-2A-leucine-methyl-ester  (system)
   Genes: EGW10990.1
   Rhea 48545

1071. protein phosphatase methylesterase, EC 3.1.1.89
   Phosphatase-2A-leucine-methyl-ester + H2O → methanol + H+ + Phosphatase-2A-leucine  (system)
   Genes: EGW13346.1
   Rhea 48549

1072. cob(I)alamin adenosyltransferase, EC 2.5.1.17
   2 ATP + 2 Apo-Methylmalonyl-CoA-Mutase + 2 CPD-20918 + Reduced-Flavoproteins → 2 B12-Methylmalonyl-CoA-Mutase + 2 CblC + 2 CblD + Oxidized-Flavoproteins + 2 triphosphate  (system)
   Genes: EGW10616.1

1073. CblC-CblD binding
   CPD-20917 + CblD → CPD-20918  (system)
   Genes: EGW12694.1

1074. cob(II)alamin transferase
   Apo-Methionine-synthase + CPD-20918 + H+ → CblC + CblD + Methionine-synthase-cob-II-alamins  (system)
   Genes: EGW12694.1

1075. methionine synthase reductase, EC 1.16.1.8
   2 Methionine-synthase-cob-II-alamins + NADPH + 2 S-adenosyl-L-methionine → 2 S-adenosyl-L-homocysteine + 2 METHIONINE-SYNTHASE-METHYLCOBALAMIN + NADP+ + H+  (system)
   Genes: EGW02065.1

1076. cob(II)alamin transferase
   CPD-20918 + Corrinoid-Adenosyltransferases → CPD-20904 + CblC + CblD  (system)
   Genes: EGW12694.1

1077. [protein]-3-O-(N-acetyl-D-glucosaminyl)-L-threonine O-N-acetyl-alpha-D-glucosaminase, EC 3.2.1.169
   Protein-N-acetyl-D-glucosamine-L-thr + H2O → N-acetyl-D-glucosamine + Proteins-L-Threonines  (system)
   Genes: EGV98241.1
   Rhea 48893

1078. UDP-N-acetylglucosamine:protein-L-threonine beta-N-acetylglucosaminyltransferase, EC 2.4.1.255
   Proteins-L-Threonines + UDP-N-acetyl-alpha-D-glucosamine → H+ + Protein-N-acetyl-D-glucosamine-L-thr + UDP  (system)
   Genes: EGW13500.1

1079. 2-5A-dependent ribonuclease, EC 4.6.1.19
   RNA-Holder + H2O → 3-Prime-Phosphate-Terminated-RNAs + 5Prime-OH-Terminated-RNAs + H+  (system)
   Genes: EGW08714.1

1080. RNA 3prime-terminal-phosphate cyclase;RNA 3'-terminal phosphate cyclase, EC 6.5.1.4
   3-Prime-Phosphate-Terminated-RNAs + ATP → AMP + Cyclic-Phosphate-Terminated-RNAs + diphosphate  (system)
   Genes: EGW05082.1
   Rhea 23977; KEGG R04274

1081. RNA ligase, EC 6.5.1.8
   5Prime-OH-Terminated-RNAs + Cyclic-Phosphate-Terminated-RNAs + GTP + H2O → GMP + diphosphate + H+ + RNA-Holder  (system)
   Genes: EGV93015.1 or EGV93546.1 or EGV98812.1 or EGW00104.1 or EGW02699.1 or EGW04248.1 or EGW04308.1 or EGW06725.1 or EGW07597.1

1082. protein O-linked-mannose beta-1,2-N-acetylglucosaminyltransferase
   O-D-MANNOSYL-PROTEIN + UDP-N-acetyl-alpha-D-glucosamine → GlcNAc-b2-O-D-mannosyl-Protein + H+ + UDP  (system)
   Genes: EGV94580.1

1083. protein-tyrosine phosphatase;protein-tyrosine-phosphatase;phosphotyrosine-protein phosphatase, EC 3.1.3.48
   Protein-tyrosine-phosphates + H2O → phosphate + Protein-Tyrosines  (system)
   Genes: EGW04890.1 or EGW07984.1 or EGW09894.1
   Rhea 10685; KEGG R02585

1084. protein-tyrosine sulfotransferase, EC 2.8.2.20
   3'-phosphoadenylyl-sulfate + Protein-Tyrosines → adenosine 3',5'-bisphosphate + H+ + Protein-tyrosine-O-sulfates  (system)
   Genes: EGW07193.1 or EGW12664.1
   KEGG R02586

1085. protein-tyrosine kinase;tyrosine-protein kinase, EC 2.7.10.2, 2.7.12.1, 2.7.10.1
   ATP + Protein-Tyrosines → ADP + H+ + Protein-tyrosine-phosphates  (system)
   Genes: EGV91941.1 or EGV93829.1 or EGV93980.1 or EGV93993.1 or EGV94676.1 or EGV94995.1 or EGV96020.1 or EGV96200.1 or EGV96391.1 or EGV96487.1 or EGV96520.1 or EGV96870.1 or EGV96966.1 or EGV96990.1 or EGV97257.1 or EGV97260.1 or EGV97968.1 or EGV97979.1 or EGV98264.1 or EGV99792.1 or EGW00110.1 or EGW00285.1 or EGW00398.1 or EGW00541.1 or EGW01020.1 or EGW01659.1 or EGW01878.1 or EGW02023.1 or EGW02419.1 or EGW02540.1 or EGW02874.1 or EGW03130.1 or EGW03475.1 or EGW04025.1 or EGW04949.1 or EGW05298.1 or EGW05613.1 or EGW06169.1 or EGW06404.1 or EGW06447.1 or EGW06709.1 or EGW06967.1 or EGW07037.1 or EGW07038.1 or EGW07487.1 or EGW08125.1 or EGW08918.1 or EGW09073.1 or EGW09144.1 or EGW10117.1 or EGW10274.1 or EGW10355.1 or EGW11076.1 or EGW11077.1 or EGW11291.1 or EGW11292.1 or EGW11408.1 or EGW11459.1 or EGW11482.1 or EGW11816.1 or EGW12218.1 or EGW12221.1 or EGW12322.1 or EGW12520.1 or EGW12624.1 or EGW12797.1 or EGW12966.1 or EGW13071.1 or EGW13840.1 or EGW14387.1 or EGW14705.1 or EGW14830.1 or EGW15026.1 or EGW15103.1 or EGW15138.1
   Rhea 10597; KEGG R02584

1086. cytochrome c oxidase;cytochrome oxidase, EC 7.1.1.9
   4 Cytochromes-C-Reduced + oxygen → 4 Cytochromes-C-Oxidized + 4 H+ + 2 H2O  (system)
   Genes: EGV94105.1 or EGV96813.1 or EGW02842.1 or EGW03704.1 or EGW03789.1 or EGW04015.1 or EGW05308.1 or EGW06449.1 or EGW14425.1
   Rhea 11437; KEGG R00081

1087. ubiquinol-cytochrome C oxidoreductase;cytochrome bc1 complex;ubiquinolmdashcytochrome-c reductase;cytochrome c reductase, EC 7.1.1.8
   2 Cytochromes-C-Oxidized + Ubiquinols → 2 Cytochromes-C-Reduced + 2 H+ + Ubiquinones  (system)
   Genes: EGV92132.1 or EGV97009.1

1088. mycophenolic acid acyl-glucuronide esterase, EC 3.1.1.93
   mycophenolic acid O-acyl-glucuronide + H2O → mycophenolate + D-Glucopyranuronate + H+  (system)
   Genes: EGW03419.1
   Rhea 34180

1089. mycophenilate glucuronosyltransferase, EC 2.4.1.17
   mycophenolate + UDP-alpha-D-glucuronate → mycophenolic acid O-acyl-glucuronide + UDP  (system)
   Genes: EGW00191.1 or EGW05451.1 or EGW05452.1 or EGW05453.1 or EGW06540.1 or EGW12010.1 or EGW12011.1 or EGW12012.1

1090. dolichyl-phosphate-mannosemdashprotein mannosyltransferase, EC 2.4.1.109
   CPD-171 + Protein-L-serine-or-L-threonine → DOLICHOLP + O-D-MANNOSYL-PROTEIN + H+  (system)
   Genes: EGW05931.1 or EGW11823.1
   Rhea 53397

1091. serine/threonine protein kinase, EC 2.7.11.21, 2.7.11.22, 2.7.11.13, 2.7.11.1, 2.7.11.17, 2.7.11.12
   ATP + Protein-L-serine-or-L-threonine → ADP + H+ + Protein-Ser-or-Thr-phosphate  (system)
   Genes: EGV91838.1 or EGV92825.1 or EGV94565.1 or EGV95434.1 or EGV96409.1 or EGV96564.1 or EGV97711.1 or EGV98468.1 or EGW01953.1 or EGW08892.1 or EGW08893.1
   Rhea 17990

1092. phosphoprotein phosphatase;protein-serine/threonine phosphatase, EC 3.1.3.16
   Protein-Ser-or-Thr-phosphate + H2O → phosphate + Protein-L-serine-or-L-threonine  (system)
   Genes: EGW04890.1 or EGW07984.1 or EGW09894.1
   Rhea 20630